Pentose and glucuronate interconversions in Listeria grayi DSM 20601
Subsystem of AGORA 1.03 Listeria grayi DSM 20601, a genome-scale metabolic model of Listeria grayi DSM 20601. It holds 5 reactions and 6 genes.

- L-arabinitol + NADP+ ⇌ L-arabinose + H+ + NADPH in the cytosol. L-arabinitol:NADP oxidoreductase, encoded by 525367.9.peg.1542 or 525367.9.peg.768 or 525367.9.peg.875.
- 2-Dehydro-3-deoxy-D-gluconate + ATP → 2-Dehydro-3-deoxy-D-gluconate 6-phosphate + ADP + H+ in the cytosol. 2-dehydro-3-deoxygluconokinase (EC 2.7.1.178, 2.7.1.45), encoded by 525367.9.peg.1304.
- L-Ribulose 5-phosphate ⇌ L-Xylulose 5-phosphate in the cytosol. L-ribulose-5-phosphate 3-epimerase, encoded by 525367.9.peg.1080.
- H2O + 2 NAD+ + UDPglucose ⇌ 3 H+ + 2 NADH + UDP-D-glucuronate in the cytosol. UDPglucoseNAD+ oxidoreductase, encoded by 525367.9.peg.157.
- aldehydo-D-xylose ⇌ D-xylulose in the cytosol. xylose isomerase (EC 5.3.1.5), no gene assigned.

Genes: 525367.9.peg.1542, 525367.9.peg.768, 525367.9.peg.875, 525367.9.peg.1304, 525367.9.peg.1080, 525367.9.peg.157